Reactions with no subsystem in Acidaminococcus sp D21
Subsystem of AGORA2 Acidaminococcus sp D21, a genome-scale metabolic model of Acidaminococcus sp D21, version 2.01. It holds 3 reactions.

reaction | equation | compartment | EC | gene rule | PMID
ATP synthase (four protons for one ATP), periplasmatic | ADP [cytosol] + 4 proton [periplasm] + hydrogenphosphate [cytosol] → ATP [cytosol] + Water [cytosol] + 3 proton [cytosol] | several | - | - | -
hydrogen:ferredoxin oxidoreductase | Reduced ferredoxin → Oxidized ferredoxin + Hydrogen | cytosol | 1.12.7.2 | - | -
biomass525 | 0.0078094 acyl carrier protein + 0.092476 Peptidoglycan polymer (n subunits) + 0.50006 L-alanine + 0.0078094 S-Adenosyl-L-methionine + 0.28827 L-arginine + 0.23468 L-asparagine + 0.23468 L-aspartate + 40.1701 ATP + 0.0078094 calcium(2+) + 0.0078094 Chloride + 0.0078094 Coenzyme A + 0.0078094 Co2+ + 0.025039 core oligosaccharide lipid A + 0.12988 CTP + 0.0078094 Cu2+ + 0.08898 L-cysteine + 0.011747 dATP + 0.011747 dCTP + 0.011747 dGTP + DNA replication + 0.02504 dTDP-L-rhamnose + 0.011747 dTTP + 0.0078094 Flavin adenine dinucleotide oxidized + 0.0078094 Fe2+ + 0.0078094 Fe3+ + 0.25601 L-glutamine + 0.25601 L-glutamate + 0.5958 Glycine + 0.2091 GTP + 34.7965 Water + 0.092623 L-histidine + 0.28255 L-isoleucine + 0.0078094 potassium + 0.02504 KDO(2)-lipid IV(A) with laurate + 0.43866 L-leucine + 0.33355 L-lysine + 0.14934 L-methionine + 0.0078094 magnesium + 0.0078094 Mn2+ + 0.0078094 Nicotinamide adenine dinucleotide + 0.0078094 Nicotinamide adenine dinucleotide phosphate + 0.18056 L-phenylalanine + 0.21543 L-proline + Protein biosynthesis + 0.0078094 Pyridoxal 5-phosphate + 0.0078094 Riboflavin + RNA transcription + 0.2097 L-serine + 0.0078094 sulfate + 0.24665 L-threonine + 0.055157 L-tryptophan + 0.13425 L-tyrosine + 0.092476 Undecaprenyl diphosphate + 0.14027 UTP + 0.4116 L-valine + 0.0078094 Zinc → 0.092476 Peptidoglycan polymer (n-1 subunits) + 40 ADP + 0.0078094 apoprotein + Produced biomass + 40 proton + 39.9922 hydrogenphosphate + 0.6024 Diphosphate | cytosol | - | - | -